A KEGG organism pathway
Organism: Pectobacterium colocasium (Prokaryotes > Bacteria > Enterobacteria > Pectobacterium)
Genes are placed on KEGG's reference pathway by orthology. The organism may not use every step.
Only part of this genome's gene assignments is listed here.

Reactions:
Nitrate => Nitrite. Nitrite + Acceptor + H2O <=> Nitrate + Reduced acceptor (R00798, EC 1.7.99.-). Catalysed by nitrate reductase gamma subunit: narI (PJ912_01175); nitrate reductase (cytochrome), electron transfer subunit: napB (PJ912_02105).
Nitrate => Nitrite. Nitrate + Hydroquinone <=> Nitrite + Quinone + H2O (R09497, EC 1.7.5.1). Catalysed by nitrate reductase gamma subunit: narI.

This pathway is Nitrogen cycle - Pectobacterium colocasium.
KEGG pathway pcoa01310
Class: Pathway map
